Pyrimidine synthesis in Lactobacillus murinus ASF361
Subsystem of AGORA2 Lactobacillus murinus ASF361, a genome-scale metabolic model of Lactobacillus murinus ASF361, version 2.01. It holds 23 reactions and 14 genes.
Reactions are grouped by the subsystem they have in other AGORA2 strains.

1. Carbamoyl-Phosphate Synthase (Glutamine-Hydrolysing), EC 6.3.5.5
   2 ATP + L-glutamine + H2O + Bicarbonate => 2 ADP + Carbamoyl phosphate + L-glutamate + 2 H+ + phosphate  (cytoplasm)
   Genes: C822_RS01330 and C822_RS01325

2. aspartate carbamoyltransferase, EC 2.1.3.2
   L-aspartate + Carbamoyl phosphate => N-Carbamoyl-L-aspartate + H+ + phosphate  (cytoplasm)
   Genes: C822_RS01340

3. Dihydroorotase, EC 3.5.2.3
   (S)-dihydroorotate + H2O <=> N-Carbamoyl-L-aspartate + H+  (cytoplasm)
   Genes: C822_RS01335

4. CTP Synthase (Glutamine), EC 6.3.4.2
   ATP + L-glutamine + H2O + UTP => ADP + CTP + L-glutamate + 2 H+ + phosphate  (cytoplasm)
   Genes: C822_RS03555

5. dihydoorotic acid dehydrogenase (quinone8), EC 1.3.5.2
   (S)-dihydroorotate + Ubiquinone-8 => Orotate + Ubiquinol-8  (cytoplasm)
   Genes: unknown gene and C822_RS01320

6. Orotidine-5-phosphate pyrophosphate phosphoribosyltransferase, EC 2.4.2.10
   Orotate + 5-Phospho-alpha-D-ribose 1-diphosphate => Orotidine 5-phosphate + Diphosphate  (cytoplasm)
   Genes: C822_RS01310

7. Orotidine-5-Phosphate Decarboxylase, EC 4.1.1.23
   H+ + Orotidine 5-phosphate => CO2 + UMP  (cytoplasm)
   Genes: C822_RS01315

8. dihydroorotic acid (menaquinone-8), EC 1.3.5.2
   (S)-dihydroorotate + Menaquinone 8 => Menaquinol 8 + Orotate  (cytoplasm)
   Genes: C822_RS01320 and unknown gene

9. Uridine Kinase (ATP:Uridine), EC 2.7.1.213, 2.7.1.48
   ATP + Uridine => ADP + H+ + UMP  (cytoplasm)
   Genes: C822_RS00815

10. cytidine kinase (dCTP:Cytidine), EC 2.7.1.48
   Cytidine + dCTP => CMP + dCDP + H+  (cytoplasm)
   Genes: C822_RS00815

11. cytidine kinase (dUTP:Cytidine), EC 2.7.1.48
   Cytidine + dUTP => CMP + dUDP + H+  (cytoplasm)
   Genes: C822_RS00815

12. cytidine kinase (dATP:Cytidine), EC 2.7.1.48
   Cytidine + dATP => CMP + dADP + H+  (cytoplasm)
   Genes: C822_RS00815

13. cytidine kinase (dGTP:Cytidine), EC 2.7.1.48
   Cytidine + dGTP => CMP + dGDP + H+  (cytoplasm)
   Genes: C822_RS00815

14. cytidine kinase (dTTP:Cytidine), EC 2.7.1.48
   Cytidine + dTTP => CMP + dTDP + H+  (cytoplasm)
   Genes: C822_RS00815

15. uridine kinase (GTP:Uridine), EC 2.7.1.48
   GTP + Uridine => GDP + H+ + UMP  (cytoplasm)
   Genes: C822_RS00815

16. uridine kinase (ITP:Uridine), EC 2.7.1.48
   ITP(3-) + Uridine => H+ + IDP(3-) + UMP  (cytoplasm)
   Genes: C822_RS00815

17. uridine kinase (UTP:Uridine), EC 2.7.1.48
   Uridine + UTP => H+ + UDP + UMP  (cytoplasm)
   Genes: C822_RS00815

18. uridine kinase (dCTP:Uridine), EC 2.7.1.48
   dCTP + Uridine => dCDP + H+ + UMP  (cytoplasm)
   Genes: C822_RS00815

19. uridine kinase (dUTP:Uridine), EC 2.7.1.48
   dUTP + Uridine => dUDP + H+ + UMP  (cytoplasm)
   Genes: C822_RS00815

20. uridine kinase (dATP:Uridine), EC 2.7.1.48
   dATP + Uridine => dADP + H+ + UMP  (cytoplasm)
   Genes: C822_RS00815

21. uridine kinase (dGTP:Uridine), EC 2.7.1.48
   dGTP + Uridine => dGDP + H+ + UMP  (cytoplasm)
   Genes: C822_RS00815

22. uridine kinase (dTTP:Uridine), EC 2.7.1.48
   dTTP + Uridine => dTDP + H+ + UMP  (cytoplasm)
   Genes: C822_RS00815

23. yUMP synthetase, EC 4.2.1.70
   alpha-D-Ribose 5-phosphate + uracil <=> H2O + Pseudouridine 5-phosphate  (cytoplasm)
   Genes: (C822_RS02065 and C822_RS06965) or (unknown gene and C822_RS01355 and C822_RS03390 and C822_RS01015 and unknown genes